De Novo Triacylglycerol Biosynthesis TG(14:1(9Z)/18:3(6Z,9Z,12Z)/18:3(6Z,9Z,12Z)) (SMP0020968, PW021843)

Organism: Homo sapiens
Category: Metabolite Pathway / Metabolic

Summary
A triglyceride (TG, triacylglycerol, TAG, or triacylglyceride) is an ester derived from glycerol and three fatty acids. Triglycerides are the main constituents of body fat in humans and other animals, as well as vegetable fat. They are also present in the blood to enable the bidirectional transference of adipose fat and blood glucose from the liver, and are a major component of human skin oils. (Wikipedia) De novo biosynthesis of triglycerides is also known as the phosphatidic acid pathway, and it is mainly associated with the liver and adipose tissue. All membrane-localized enzymes are coloured dark green in the image. First, dihydroxyacetone phosphate (or glycerone phosphate) from glycolysis is used by the cytosolic enzyme glycerol-3-phosphate dehydrogenase [NAD(+)] to synthesize sn-glycerol 3-phosphate. Second, the mitochondrial outer membrane enzyme glycerol-3-phosphate acyltransferase esterifies an acyl-group to the sn-1 position of sn-glycerol 3-phosphate to form 1-acyl-sn-glycerol 3-phosphate (lysophosphatidic acid or LPA). The next three steps are localized to the endoplasmic reticulum membrane. The enzyme 1-acyl-sn-glycerol-3-phosphate acyltransferase converts LPA into phosphatidic acid (1,2-diacyl-sn-glycerol 3-phosphate) by esterifying an acyl-group to the sn-2 position of the glycerol backbone. Next, magnesium-dependent phosphatidate phosphatase catalyzes the conversion of phosphatidic acid into diacylglycerol. Last, the enzyme diacylglycerol O-acyltransferase synthesizes triacylglycerol from diacylglycerol and a fatty acyl-CoA.

Proteins
Glycerol-3-phosphate acyltransferase 1, mitochondrial (GPAM, Q9HCL2); Glycerol-3-phosphate dehydrogenase [NAD(+)], cytoplasmic (GPD1, P21695); 1-acyl-sn-glycerol-3-phosphate acyltransferase alpha (AGPAT1, Q99943); Diacylglycerol O-acyltransferase 1 (DGAT1, O75907); Phosphatidate phosphatase LPIN1 (LPIN1, Q14693)

Metabolites
Coenzyme A; DG(14:1(9Z)/18:3(6Z,9Z,12Z)/0:0); Dihydroxyacetone phosphate; Glycerol 3-phosphate; Hydrogen Ion; LPA(14:1(9Z)/0:0); Myristoleoyl-CoA; NAD; NADH; PA(14:1(9Z)/18:3(6Z,9Z,12Z)); Phosphate; TG(14:1(9Z)/18:3(6Z,9Z,12Z)/18:3(6Z,9Z,12Z)); Water; gamma-Linolenoyl-CoA

Reactions
1. NADH + Dihydroxyacetone phosphate + Hydrogen Ion => NAD + Glycerol 3-phosphate; enzyme: Glycerol-3-phosphate dehydrogenase [NAD(+)], cytoplasmic (GPD1)
2. Myristoleoyl-CoA + Glycerol 3-phosphate => Coenzyme A + LPA(14:1(9Z)/0:0); enzyme: Glycerol-3-phosphate acyltransferase 1, mitochondrial (GPAM)
3. gamma-Linolenoyl-CoA + LPA(14:1(9Z)/0:0) => Coenzyme A + PA(14:1(9Z)/18:3(6Z,9Z,12Z)); enzyme: 1-acyl-sn-glycerol-3-phosphate acyltransferase alpha (AGPAT1)
4. Water + PA(14:1(9Z)/18:3(6Z,9Z,12Z)) => DG(14:1(9Z)/18:3(6Z,9Z,12Z)/0:0) + Phosphate; enzyme: Phosphatidate phosphatase LPIN1 (LPIN1)
5. DG(14:1(9Z)/18:3(6Z,9Z,12Z)/0:0) + gamma-Linolenoyl-CoA => Coenzyme A + TG(14:1(9Z)/18:3(6Z,9Z,12Z)/18:3(6Z,9Z,12Z)); enzyme: Diacylglycerol O-acyltransferase 1 (DGAT1)

Linked pathways
Glycolysis via Dihydroxyacetone phosphate

References
PMID 18238778, PMID 21873652, PMID 16214399, PMID 8944226, PMID 24549054, PMID 7772607, PMID 14702039, PMID 17974005